Nucleotide Metabolism in Roseburia inulinivorans DSM 16841
Subsystem of Roseburia inulinivorans DSM 16841 (cgj-tang/MAMBO_MCMC_run), a genome-scale metabolic model of Roseburia inulinivorans DSM 16841. It holds 3 reactions and 3 genes.
The model file names no subsystems; reactions are grouped by the subsystem or pathway that their identifiers have in BiGG, VMH, KEGG or MetaCyc, so a group may be only a fragment of its pathway.

1. adenylate kinase (Inorganic triphosphate) (ADK2), EC 2.7.4.3
   AMP + triphosphate(5-) ⇌ ADP + Diphosphate  (cytosol)
   Genes: 0000000.0.peg.1854

2. Phosphoribosylaminoimidazole carboxylase (AIRC4), EC 4.1.1.21
   5-amino-1-(5-phospho-D-ribosyl)imidazole + ATP + Bicarbonate → 5-amino-1-(5-phospho-D-ribosyl)imidazole-4-carboxylate + ADP + H+ + phosphate  (cytosol)
   Genes: 622312.4.peg.2027

3. CTP synthase (NH3) (CTPS1), EC 6.3.4.2
   ATP + Ammonium + UTP → ADP + CTP + 2 H+ + phosphate  (cytosol)
   Genes: 0000000.0.peg.3081

Genes: 0000000.0.peg.1854, 622312.4.peg.2027, 0000000.0.peg.3081